Transport, Outer Membrane Porin in Escherichia coli (genome 562.13783) (part 1 of 2)
Subsystem of BiGGr 562_13783, a genome-scale metabolic model of Escherichia coli (genome 562.13783). It holds 275 reactions and 8 genes.
The model file names no subsystems; reactions are grouped by the subsystem or pathway that their identifiers have in BiGG, VMH, KEGG or MetaCyc, so a group may be only a fragment of its pathway.

1. meso-2,6-Diaminoheptanedioate transport via diffusion (extracellular to periplasm) (26DAHtex)
   meso-2,6-diaminopimelic acid dizwitterion [extracellular space] ⇌ meso-2,6-diaminopimelic acid dizwitterion [periplasm]
   Genes: JHIPOGAN_00551 or JHIPOGAN_05037 or JHIPOGAN_03307 or JHIPOGAN_04388

2. 3-hydroxycinnamic acid transport via diffusion (extracellular to periplasm) (HCINNMtex)
   trans-3-coumarate [extracellular space] ⇌ trans-3-coumarate [periplasm]
   Genes: JHIPOGAN_00551 or JHIPOGAN_05037 or JHIPOGAN_03307 or JHIPOGAN_04388

3. 3-(3-hydroxyphenyl)propionate transport via diffusion (extracellular to periplasm) (HPPPNtex)
   3-(3-hydroxyphenyl)propanoate [extracellular space] ⇌ 3-(3-hydroxyphenyl)propanoate [periplasm]
   Genes: JHIPOGAN_05037 or JHIPOGAN_03307 or JHIPOGAN_04388 or JHIPOGAN_00551

4. Acetate transport via diffusion (extracellular to periplasm) (ACtex)
   acetate [extracellular space] ⇌ acetate [periplasm]
   Genes: JHIPOGAN_00551 or JHIPOGAN_05037 or JHIPOGAN_03307 or JHIPOGAN_04388

5. acetaldehyde transport via diffusion (extracellular to periplasm) (ACALDtex)
   acetaldehyde [extracellular space] ⇌ acetaldehyde [periplasm]
   Genes: JHIPOGAN_00551 or JHIPOGAN_05037 or JHIPOGAN_03307 or JHIPOGAN_04388

6. N-acetyl-D-mannosamine transport via diffusion (extracellular to periplasm) (ACMANAtex)
   N-acetyl-D-mannosamine [extracellular space] ⇌ N-acetyl-D-mannosamine [periplasm]
   Genes: JHIPOGAN_04388 or JHIPOGAN_00551 or JHIPOGAN_05037 or JHIPOGAN_03307

7. N-acetylmuramate transport via diffusion (extracellular to periplasm) (__Ecoli_panGEMs__ACMUMtex)
   N-Acetylmuramate [extracellular space] → N-Acetylmuramate [periplasm]
   Genes: JHIPOGAN_00551 or JHIPOGAN_05037 or JHIPOGAN_03307 or JHIPOGAN_04388

8. L-glutamate transport via diffusion (extracellular to periplasm) (GLUtex)
   L-glutamate(1-) [extracellular space] ⇌ L-glutamate(1-) [periplasm]
   Genes: JHIPOGAN_00551 or JHIPOGAN_05037 or JHIPOGAN_03307 or JHIPOGAN_04388

9. Glycine transport via diffusion (extracellular to periplasm) (GLYtex)
   glycine [extracellular space] ⇌ glycine [periplasm]
   Genes: JHIPOGAN_00551 or JHIPOGAN_05037 or JHIPOGAN_03307 or JHIPOGAN_04388

10. Glyceraldehyde transport via diffusion (extracellular to periplasm) (GLYALDtex)
   D-glyceraldehyde [extracellular space] ⇌ D-glyceraldehyde [periplasm]
   Genes: JHIPOGAN_00551 or JHIPOGAN_05037 or JHIPOGAN_03307 or JHIPOGAN_04388

11. Glycine betaine transport via diffusion (extracellular to periplasm) (GLYBtex)
   glycine betaine [extracellular space] ⇌ glycine betaine [periplasm]
   Genes: JHIPOGAN_00551 or JHIPOGAN_05037 or JHIPOGAN_03307 or JHIPOGAN_04388

12. glycerol transport via diffusion (extracellular to periplasm) (GLYCtex)
   glycerol [extracellular space] ⇌ glycerol [periplasm]
   Genes: JHIPOGAN_00551 or JHIPOGAN_05037 or JHIPOGAN_03307 or JHIPOGAN_04388

13. Glycerol-3-phosphate transport via diffusion (extracellular to periplasm) (GLYC3Ptex)
   sn-glycerol 3-phosphate(2-) [extracellular space] ⇌ sn-glycerol 3-phosphate(2-) [periplasm]
   Genes: JHIPOGAN_00551 or JHIPOGAN_05037 or JHIPOGAN_03307 or JHIPOGAN_04388

14. glycolate transport via diffusion (extracellular to periplasm) (GLYCLTtex)
   glycolate [extracellular space] ⇌ glycolate [periplasm]
   Genes: JHIPOGAN_00551 or JHIPOGAN_05037 or JHIPOGAN_03307 or JHIPOGAN_04388

15. GTP transport via diffusion (extracellular to periplasm) (GTPtex)
   GTP(4-) [extracellular space] ⇌ GTP(4-) [periplasm]
   Genes: JHIPOGAN_03307 or JHIPOGAN_04388 or JHIPOGAN_00551 or JHIPOGAN_05037

16. proton transport via diffusion (extracellular to periplasm) (Htex)
   hydron [extracellular space] ⇌ hydron [periplasm]
   Genes: JHIPOGAN_00551 or JHIPOGAN_05037 or JHIPOGAN_03307 or JHIPOGAN_04388

17. hydrogen transport via diffusion (extracellular to periplasm) (H2tex)
   dihydrogen [extracellular space] ⇌ dihydrogen [periplasm]
   Genes: JHIPOGAN_00551 or JHIPOGAN_05037 or JHIPOGAN_03307 or JHIPOGAN_04388

18. H2O transport via diffusion (extracellular to periplasm) (H2Otex)
   water [extracellular space] ⇌ water [periplasm]
   Genes: JHIPOGAN_01426 or JHIPOGAN_03204 or JHIPOGAN_05009 or JHIPOGAN_04388 or JHIPOGAN_00551 or JHIPOGAN_03307 or JHIPOGAN_05037

19. 1,5-Diaminopentane transport via diffusion (extracellular to periplasm) (DAPtex)
   cadaverine(2+) [extracellular space] ⇌ cadaverine(2+) [periplasm]
   Genes: JHIPOGAN_00551 or JHIPOGAN_05037 or JHIPOGAN_03307 or JHIPOGAN_04388

20. (S)-Propane-1,2-diol transport via diffusion (extracellular to periplasm) (12PPDStex)
   (S)-propane-1,2-diol [extracellular space] ⇌ (S)-propane-1,2-diol [periplasm]
   Genes: JHIPOGAN_00551 or JHIPOGAN_05037 or JHIPOGAN_03307 or JHIPOGAN_04388

21. 2-dehydro-3-deoxy-D-gluconate transport via diffusion (extracellular to periplasm) (DDGLCNtex)
   2-dehydro-3-deoxy-D-gluconate [extracellular space] ⇌ 2-dehydro-3-deoxy-D-gluconate [periplasm]
   Genes: JHIPOGAN_00551 or JHIPOGAN_05037 or JHIPOGAN_03307 or JHIPOGAN_04388

22. D-galacturonate transport via diffusion (extracellular to periplasm) (GALURtex)
   aldehydo-D-galacturonate [extracellular space] ⇌ aldehydo-D-galacturonate [periplasm]
   Genes: JHIPOGAN_00551 or JHIPOGAN_05037 or JHIPOGAN_03307 or JHIPOGAN_04388

23. D-galactose transport via diffusion (extracellular to periplasm) (GALtex)
   alpha-D-galactose [extracellular space] ⇌ alpha-D-galactose [periplasm]
   Genes: JHIPOGAN_00551 or JHIPOGAN_05037 or JHIPOGAN_03307 or JHIPOGAN_04388

24. D-galactarte transport via diffusion (extracellular to periplasm) (GALCTtex)
   galactarate(2-) [extracellular space] ⇌ galactarate(2-) [periplasm]
   Genes: JHIPOGAN_00551 or JHIPOGAN_05037 or JHIPOGAN_03307 or JHIPOGAN_04388

25. D-galactonate transport via diffusion (extracellular to periplasm) (GALCTNtex)
   D-galactonate [extracellular space] ⇌ D-galactonate [periplasm]
   Genes: JHIPOGAN_00551 or JHIPOGAN_05037 or JHIPOGAN_03307 or JHIPOGAN_04388

26. Galactitol transport via diffusion (extracellular to periplasm) (GALTtex)
   galactitol [extracellular space] ⇌ galactitol [periplasm]
   Genes: JHIPOGAN_00551 or JHIPOGAN_05037 or JHIPOGAN_03307 or JHIPOGAN_04388

27. D-glucosamine transport via diffusion (extracellular to periplasm) (GAMtex)
   2-ammonio-2-deoxy-D-glucopyranose [extracellular space] ⇌ 2-ammonio-2-deoxy-D-glucopyranose [periplasm]
   Genes: JHIPOGAN_00551 or JHIPOGAN_05037 or JHIPOGAN_03307 or JHIPOGAN_04388

28. gamma-butyrobetaine transport via diffusion (extracellular to periplasm) (GBBTNtex)
   4-(trimethylammonio)butanoate [extracellular space] ⇌ 4-(trimethylammonio)butanoate [periplasm]
   Genes: JHIPOGAN_00551 or JHIPOGAN_05037 or JHIPOGAN_03307 or JHIPOGAN_04388

29. Indole transport via diffusion (extracellular to periplasm) (INDOLEtex)
   3H-indole [extracellular space] ⇌ 3H-indole [periplasm]
   Genes: JHIPOGAN_00551 or JHIPOGAN_05037 or JHIPOGAN_03307 or JHIPOGAN_04388

30. L-lactate transport via diffusion (extracellular to periplasm) (L_LACtex)
   (S)-lactate [extracellular space] ⇌ (S)-lactate [periplasm]
   Genes: JHIPOGAN_05037 or JHIPOGAN_03307 or JHIPOGAN_04388 or JHIPOGAN_00551

31. L-histidine transport via diffusion (extracellular to periplasm) (HIStex)
   L-histidine zwitterion [extracellular space] ⇌ L-histidine zwitterion [periplasm]
   Genes: JHIPOGAN_00551 or JHIPOGAN_05037 or JHIPOGAN_03307 or JHIPOGAN_04388

32. Hexanoate transport via diffusion (extracellular to periplasm) (HXAtex)
   hexanoate [extracellular space] ⇌ hexanoate [periplasm]
   Genes: JHIPOGAN_00551 or JHIPOGAN_05037 or JHIPOGAN_03307 or JHIPOGAN_04388

33. Hypoxanthine transport via diffusion (extracellular to periplasm) (HYXNtex)
   hypoxanthine [extracellular space] ⇌ hypoxanthine [periplasm]
   Genes: JHIPOGAN_04388 or JHIPOGAN_00551 or JHIPOGAN_05037 or JHIPOGAN_03307

34. L-idonate transport via diffusion (extracellular to periplasm) (IDONtex)
   L-idonate [extracellular space] ⇌ L-idonate [periplasm]
   Genes: JHIPOGAN_00551 or JHIPOGAN_05037 or JHIPOGAN_03307 or JHIPOGAN_04388

35. L-isoleucine transport via diffusion (extracellular to periplasm) (ILEtex)
   L-isoleucine zwitterion [extracellular space] ⇌ L-isoleucine zwitterion [periplasm]
   Genes: JHIPOGAN_00551 or JHIPOGAN_05037 or JHIPOGAN_03307 or JHIPOGAN_04388

36. inositol transport via diffusion (extracellular to periplasm) (INSTtex)
   myo-inositol [extracellular space] ⇌ myo-inositol [periplasm]
   Genes: JHIPOGAN_00551 or JHIPOGAN_05037 or JHIPOGAN_03307 or JHIPOGAN_04388

37. potassium transport via diffusion (extracellular to periplasm) (Ktex)
   potassium(1+) [extracellular space] ⇌ potassium(1+) [periplasm]
   Genes: JHIPOGAN_00551 or JHIPOGAN_05037 or JHIPOGAN_03307 or JHIPOGAN_04388

38. D-glucarate transport via diffusion (extracellular to periplasm) (GLCRtex)
   D-glucarate(2-) [extracellular space] ⇌ D-glucarate(2-) [periplasm]
   Genes: JHIPOGAN_00551 or JHIPOGAN_05037 or JHIPOGAN_03307 or JHIPOGAN_04388

39. D-gluconate transport via diffusion (extracellular to periplasm) (GLCNtex)
   D-gluconate [extracellular space] ⇌ D-gluconate [periplasm]
   Genes: JHIPOGAN_00551 or JHIPOGAN_05037 or JHIPOGAN_03307 or JHIPOGAN_04388

40. D-glucuronat transport via diffusion (extracellular to periplasm) (GLCURtex)
   D-glucopyranuronate [extracellular space] ⇌ D-glucopyranuronate [periplasm]
   Genes: JHIPOGAN_00551 or JHIPOGAN_05037 or JHIPOGAN_03307 or JHIPOGAN_04388

41. L-glutamine transport via diffusion (extracellular to periplasm) (GLNtex)
   L-glutamine [extracellular space] ⇌ L-glutamine [periplasm]
   Genes: JHIPOGAN_05037 or JHIPOGAN_03307 or JHIPOGAN_04388 or JHIPOGAN_00551

42. oxygen transport via diffusion (extracellular to periplasm) (O2tex)
   dioxygen [extracellular space] ⇌ dioxygen [periplasm]
   Genes: JHIPOGAN_00551 or JHIPOGAN_05037 or JHIPOGAN_03307 or JHIPOGAN_04388

43. Octanoate transport via diffusion (extracellular to periplasm) (OCTAtex)
   octanoate [extracellular space] ⇌ octanoate [periplasm]
   Genes: JHIPOGAN_00551 or JHIPOGAN_05037 or JHIPOGAN_03307 or JHIPOGAN_04388

44. D-lactate transport via diffusion (extracellular to periplasm) (D_LACtex)
   (R)-lactate [extracellular space] ⇌ (R)-lactate [periplasm]
   Genes: JHIPOGAN_00551 or JHIPOGAN_05037 or JHIPOGAN_03307 or JHIPOGAN_04388

45. ornithine transport via diffusion (extracellular to periplasm) (ORNtex)
   L-ornithinium(1+) [extracellular space] ⇌ L-ornithinium(1+) [periplasm]
   Genes: JHIPOGAN_00551 or JHIPOGAN_05037 or JHIPOGAN_03307 or JHIPOGAN_04388

46. fructoselysine transporter via diffusion (extracellular) (FRULYStex)
   fructosyllysine(1+) [extracellular space] ⇌ fructosyllysine(1+) [periplasm]
   Genes: JHIPOGAN_00551 or JHIPOGAN_05037 or JHIPOGAN_03307 or JHIPOGAN_04388

47. L-aspartate transport via diffusion (extracellular to periplasm) (ASPtex)
   L-aspartate(1-) [extracellular space] ⇌ L-aspartate(1-) [periplasm]
   Genes: JHIPOGAN_00551 or JHIPOGAN_05037 or JHIPOGAN_03307 or JHIPOGAN_04388

48. L-phenylalanine transport via diffusion (extracellular to periplasm) (PHEtex)
   L-phenylalanine zwitterion [extracellular space] ⇌ L-phenylalanine zwitterion [periplasm]
   Genes: JHIPOGAN_00551 or JHIPOGAN_05037 or JHIPOGAN_03307 or JHIPOGAN_04388

49. phosphate transport via diffusion (extracellular to periplasm) (PItex)
   hydrogenphosphate [extracellular space] ⇌ hydrogenphosphate [periplasm]
   Genes: JHIPOGAN_00551 or JHIPOGAN_05037 or JHIPOGAN_03307 or JHIPOGAN_04388

50. L-rhamnose transport via diffusion (extracellular to periplasm) (RMNtex)
   L-rhamnopyranose [extracellular space] ⇌ L-rhamnopyranose [periplasm]
   Genes: JHIPOGAN_00551 or JHIPOGAN_04388 or JHIPOGAN_05037 or JHIPOGAN_03307

51. Lactose transport via diffusion (extracellular to periplasm) (LCTStex)
   lactose [extracellular space] ⇌ lactose [periplasm]
   Genes: JHIPOGAN_00551 or JHIPOGAN_05037 or JHIPOGAN_03307 or JHIPOGAN_04388

52. L-leucine transport via diffusion (extracellular to periplasm) (LEUtex)
   L-leucine zwitterion [extracellular space] ⇌ L-leucine zwitterion [periplasm]
   Genes: JHIPOGAN_00551 or JHIPOGAN_05037 or JHIPOGAN_03307 or JHIPOGAN_04388

53. L-lysine transport via diffusion (extracellular to periplasm) (LYStex)
   L-lysinium(1+) [extracellular space] ⇌ L-lysinium(1+) [periplasm]
   Genes: JHIPOGAN_00551 or JHIPOGAN_05037 or JHIPOGAN_03307 or JHIPOGAN_04388

54. L-Lyxose transport via diffusion (extracellular to periplasm) (LYXtex)
   L-lyxopyranose [extracellular space] ⇌ L-lyxopyranose [periplasm]
   Genes: JHIPOGAN_00551 or JHIPOGAN_05037 or JHIPOGAN_03307 or JHIPOGAN_04388

55. D-mannose transport via diffusion (extracellular to periplasm) (MANtex)
   D-mannopyranose [extracellular space] ⇌ D-mannopyranose [periplasm]
   Genes: JHIPOGAN_00551 or JHIPOGAN_05037 or JHIPOGAN_03307 or JHIPOGAN_04388

56. Mannose 6-phosphate transport via diffusion (extracellular to periplasm) (MAN6Ptex)
   alpha-D-mannose 6-phosphate(2-) [extracellular space] ⇌ alpha-D-mannose 6-phosphate(2-) [periplasm]
   Genes: JHIPOGAN_04388 or JHIPOGAN_00551 or JHIPOGAN_05037 or JHIPOGAN_03307

57. melibiose transport via diffusion (extracellular to periplasm) (MELIBtex)
   melibiose [extracellular space] ⇌ melibiose [periplasm]
   Genes: JHIPOGAN_00551 or JHIPOGAN_05037 or JHIPOGAN_03307 or JHIPOGAN_04388

58. Dimethyl sulfoxide transport via diffusion (extracellular to periplasm) (DMSOtex)
   dimethyl sulfoxide [extracellular space] ⇌ dimethyl sulfoxide [periplasm]
   Genes: JHIPOGAN_00551 or JHIPOGAN_05037 or JHIPOGAN_03307 or JHIPOGAN_04388

59. D-fructose transport via diffusion (extracellular to periplasm) (FRUtex)
   beta-D-fructofuranose [extracellular space] ⇌ beta-D-fructofuranose [periplasm]
   Genes: JHIPOGAN_00551 or JHIPOGAN_05037 or JHIPOGAN_03307 or JHIPOGAN_04388

60. L-fucose transport via diffusion (extracellular to periplasm) (FUCtex)
   alpha-L-fucose [extracellular space] ⇌ alpha-L-fucose [periplasm]
   Genes: JHIPOGAN_00551 or JHIPOGAN_05037 or JHIPOGAN_03307 or JHIPOGAN_04388

61. Fumarate transport via diffusion (extracellular to periplasm) (FUMtex)
   fumarate(2-) [extracellular space] ⇌ fumarate(2-) [periplasm]
   Genes: JHIPOGAN_00551 or JHIPOGAN_05037 or JHIPOGAN_03307 or JHIPOGAN_04388

62. iron (II) transport via diffusion (extracellular to periplasm) (FE2tex)
   iron(2+) [extracellular space] ⇌ iron(2+) [periplasm]
   Genes: JHIPOGAN_03307 or JHIPOGAN_04388 or JHIPOGAN_00551 or JHIPOGAN_05037

63. NMN transport via diffusion (extracellular to periplasm) (NMNtex)
   NMN(-) [extracellular space] ⇌ NMN(-) [periplasm]
   Genes: JHIPOGAN_00551 or JHIPOGAN_05037 or JHIPOGAN_03307 or JHIPOGAN_04388

64. nitrite transport via diffusion (extracellular to periplasm) (NO2tex)
   nitrite [extracellular space] ⇌ nitrite [periplasm]
   Genes: JHIPOGAN_00551 or JHIPOGAN_05037 or JHIPOGAN_03307 or JHIPOGAN_04388

65. 23cAMP transport via diffusion (extracellular to periplasm) (23CAMPtex)
   2',3'-cyclic AMP(1-) [extracellular space] ⇌ 2',3'-cyclic AMP(1-) [periplasm]
   Genes: JHIPOGAN_00551 or JHIPOGAN_05037 or JHIPOGAN_03307 or JHIPOGAN_04388

66. 23cCMP transport via diffusion (extracellular to periplasm) (23CCMPtex)
   2',3'-cyclic CMP(1-) [extracellular space] ⇌ 2',3'-cyclic CMP(1-) [periplasm]
   Genes: JHIPOGAN_00551 or JHIPOGAN_05037 or JHIPOGAN_03307 or JHIPOGAN_04388

67. 23cUMP transport via diffusion (extracellular to periplasm) (23CUMPtex)
   2',3'-cyclic UMP(1-) [extracellular space] ⇌ 2',3'-cyclic UMP(1-) [periplasm]
   Genes: JHIPOGAN_00551 or JHIPOGAN_05037 or JHIPOGAN_03307 or JHIPOGAN_04388

68. 23cGMP transport via diffusion (extracellular to periplasm) (23CGMPtex)
   2',3'-cyclic GMP(1-) [extracellular space] ⇌ 2',3'-cyclic GMP(1-) [periplasm]
   Genes: JHIPOGAN_00551 or JHIPOGAN_05037 or JHIPOGAN_03307 or JHIPOGAN_04388

69. 3AMP transport via diffusion (extracellular to periplasm) (3AMPtex)
   3'-AMP(2-) [extracellular space] ⇌ 3'-AMP(2-) [periplasm]
   Genes: JHIPOGAN_00551 or JHIPOGAN_05037 or JHIPOGAN_03307 or JHIPOGAN_04388

70. 3CMP transport via diffusion (extracellular to periplasm) (3CMPtex)
   3'-CMP(2-) [extracellular space] ⇌ 3'-CMP(2-) [periplasm]
   Genes: JHIPOGAN_00551 or JHIPOGAN_05037 or JHIPOGAN_03307 or JHIPOGAN_04388

71. GDP transport via diffusion (extracellular to periplasm) (GDPtex)
   GDP(3-) [extracellular space] ⇌ GDP(3-) [periplasm]
   Genes: JHIPOGAN_05037 or JHIPOGAN_03307 or JHIPOGAN_04388 or JHIPOGAN_00551

72. Trimethylamine transport via diffusion (extracellular to periplasm) (TMAtex)
   trimethylammonium [extracellular space] ⇌ trimethylammonium [periplasm]
   Genes: JHIPOGAN_00551 or JHIPOGAN_05037 or JHIPOGAN_03307 or JHIPOGAN_04388

73. Trimethylamine N-oxide transport via diffusion (extracellular to periplasm) (TMAOtex)
   trimethylamine N-oxide [extracellular space] ⇌ trimethylamine N-oxide [periplasm]
   Genes: JHIPOGAN_00551 or JHIPOGAN_05037 or JHIPOGAN_03307 or JHIPOGAN_04388

74. trehalose transport via diffusion (extracellular to periplasm) (TREtex)
   alpha,alpha-trehalose [extracellular space] ⇌ alpha,alpha-trehalose [periplasm]
   Genes: JHIPOGAN_00551 or JHIPOGAN_05037 or JHIPOGAN_03307 or JHIPOGAN_04388

75. L-tryptophan transport via diffusion (extracellular to periplasm) (TRPtex)
   L-tryptophan zwitterion [extracellular space] ⇌ L-tryptophan zwitterion [periplasm]
   Genes: JHIPOGAN_00551 or JHIPOGAN_05037 or JHIPOGAN_03307 or JHIPOGAN_04388

76. Pantothenate transport via diffusion (extracellular to periplasm) (PNTOtex)
   (R)-pantothenate [extracellular space] ⇌ (R)-pantothenate [periplasm]
   Genes: JHIPOGAN_00551 or JHIPOGAN_05037 or JHIPOGAN_03307 or JHIPOGAN_04388

77. Thiosulfate transport via diffusion (extracellular to periplasm) (__Ecoli_panGEMs__TSULtex)
   Thiosulfate [extracellular space] ⇌ Thiosulfate [periplasm]
   Genes: JHIPOGAN_00551 or JHIPOGAN_05037 or JHIPOGAN_03307 or JHIPOGAN_04388

78. L-tyrosine transport via diffusion (extracellular to periplasm) (TYRtex)
   L-tyrosine [extracellular space] ⇌ L-tyrosine [periplasm]
   Genes: JHIPOGAN_00551 or JHIPOGAN_05037 or JHIPOGAN_03307 or JHIPOGAN_04388

79. uracil transport via diffusion (extracellular to periplasm) (URAtex)
   uracil [extracellular space] ⇌ uracil [periplasm]
   Genes: JHIPOGAN_00551 or JHIPOGAN_05037 or JHIPOGAN_03307 or JHIPOGAN_04388

80. Urea transport via diffusion (extracellular to periplasm) (UREAtex)
   carbamimidic acid [extracellular space] ⇌ carbamimidic acid [periplasm]
   Genes: JHIPOGAN_00551 or JHIPOGAN_05037 or JHIPOGAN_03307 or JHIPOGAN_04388

81. ethanesulfonate transport via diffusion (extracellular to periplasm) (ETHSO3tex)
   ethanesulfonate [extracellular space] ⇌ ethanesulfonate [periplasm]
   Genes: JHIPOGAN_00551 or JHIPOGAN_05037 or JHIPOGAN_03307 or JHIPOGAN_04388

82. butanesulfonate transport via diffusion (extracellular to periplasm) (BUTSO3tex)
   butane-1-sulfonate [extracellular space] ⇌ butane-1-sulfonate [periplasm]
   Genes: JHIPOGAN_00551 or JHIPOGAN_05037 or JHIPOGAN_03307 or JHIPOGAN_04388

83. lipoate transport via diffusion (extracellular to periplasm) (LIPOtex)
   (R)-lipoic acid [extracellular space] ⇌ (R)-lipoic acid [periplasm]
   Genes: JHIPOGAN_03307 or JHIPOGAN_04388 or JHIPOGAN_05037 or JHIPOGAN_00551

84. L-valine transport via diffusion (extracellular to periplasm) (VALtex)
   L-valine zwitterion [extracellular space] ⇌ L-valine zwitterion [periplasm]
   Genes: JHIPOGAN_00551 or JHIPOGAN_05037 or JHIPOGAN_03307 or JHIPOGAN_04388

85. xanthine transport via diffusion (extracellular to periplasm) (XANtex)
   7H-xanthine [extracellular space] ⇌ 7H-xanthine [periplasm]
   Genes: JHIPOGAN_00551 or JHIPOGAN_05037 or JHIPOGAN_03307 or JHIPOGAN_04388

86. D-xylose transport via diffusion (extracellular to periplasm) (XYLtex)
   D-xylopyranose [extracellular space] ⇌ D-xylopyranose [periplasm]
   Genes: JHIPOGAN_00551 or JHIPOGAN_05037 or JHIPOGAN_03307 or JHIPOGAN_04388

87. 3-phenylpropionate transport via diffusion (extracellular to periplasm) (PPPNtex)
   3-phenylpropionate [extracellular space] ⇌ 3-phenylpropionate [periplasm]
   Genes: JHIPOGAN_00551 or JHIPOGAN_05037 or JHIPOGAN_03307 or JHIPOGAN_04388

88. 4-aminobutyrate transport via diffusion (extracellular to periplasm) (ABUTtex)
   gamma-aminobutyric acid [extracellular space] ⇌ gamma-aminobutyric acid [periplasm]
   Genes: JHIPOGAN_00551 or JHIPOGAN_05037 or JHIPOGAN_03307 or JHIPOGAN_04388

89. Phosphonate transport via diffusion (extracellular to periplasm) (PPTtex)
   hydrogenphosphite [extracellular space] ⇌ hydrogenphosphite [periplasm]
   Genes: JHIPOGAN_00551 or JHIPOGAN_05037 or JHIPOGAN_03307 or JHIPOGAN_04388

90. beta D-galactose transport via diffusion (extracellular to periplasm) (GALBDtex)
   beta-D-galactose [extracellular space] ⇌ beta-D-galactose [periplasm]
   Genes: JHIPOGAN_04388 or JHIPOGAN_00551 or JHIPOGAN_05037 or JHIPOGAN_03307

91. putrescine transport via diffusion (extracellular to periplasm) (PTRCtex)
   1,4-butanediammonium [extracellular space] ⇌ 1,4-butanediammonium [periplasm]
   Genes: JHIPOGAN_00551 or JHIPOGAN_05037 or JHIPOGAN_03307 or JHIPOGAN_04388

92. pyruvate transport via diffusion (extracellular to periplasm) (PYRtex)
   pyruvate [extracellular space] ⇌ pyruvate [periplasm]
   Genes: JHIPOGAN_00551 or JHIPOGAN_05037 or JHIPOGAN_03307 or JHIPOGAN_04388

93. sulfoaceate transport via diffusion (extracellular to periplasm) (SULFACtex)
   sulfonatoacetate [extracellular space] ⇌ sulfonatoacetate [periplasm]
   Genes: JHIPOGAN_03307 or JHIPOGAN_04388 or JHIPOGAN_00551 or JHIPOGAN_05037

94. D-serine transport via diffusion (extracellular to periplasm) (DSERtex)
   D-serine [extracellular space] ⇌ D-serine [periplasm]
   Genes: JHIPOGAN_00551 or JHIPOGAN_05037 or JHIPOGAN_03307 or JHIPOGAN_04388

95. L-serine transport via diffusion (extracellular to periplasm) (SERtex)
   L-serine [extracellular space] ⇌ L-serine [periplasm]
   Genes: JHIPOGAN_00551 or JHIPOGAN_05037 or JHIPOGAN_03307 or JHIPOGAN_04388

96. nitric oxide transport via diffusion (extracellular to periplasm) (NOtex)
   nitric oxide [extracellular space] ⇌ nitric oxide [periplasm]
   Genes: JHIPOGAN_00551 or JHIPOGAN_05037 or JHIPOGAN_03307 or JHIPOGAN_04388

97. nitrious oxide transport via diffusion (extracellular to periplasm) (N2Otex)
   dinitrogen oxide [extracellular space] ⇌ dinitrogen oxide [periplasm]
   Genes: JHIPOGAN_00551 or JHIPOGAN_05037 or JHIPOGAN_03307 or JHIPOGAN_04388

98. phenethylamine transport via diffusion (extracellular to periplasm) (PEAMNtex)
   2-phenylethanaminium [extracellular space] ⇌ 2-phenylethanaminium [periplasm]
   Genes: JHIPOGAN_00551 or JHIPOGAN_05037 or JHIPOGAN_03307 or JHIPOGAN_04388

99. phenethylacetaldehyde transport via diffusion (extracellular to periplasm) (PACALDtex)
   phenylacetaldehyde [extracellular space] ⇌ phenylacetaldehyde [periplasm]
   Genes: JHIPOGAN_00551 or JHIPOGAN_05037 or JHIPOGAN_03307 or JHIPOGAN_04388

100. N-acetyl-D-galactosamine 1-phosphate transport via diffusion (extracellular to periplasm) (ACGAL1Ptex)
   N-acetyl-alpha-D-galactosamine 1-phosphate(2-) [extracellular space] ⇌ N-acetyl-alpha-D-galactosamine 1-phosphate(2-) [periplasm]
   Genes: JHIPOGAN_00551 or JHIPOGAN_05037 or JHIPOGAN_03307 or JHIPOGAN_04388

101. N-acetyl-D-galactosamine transport via diffusion (extracellular to periplasm) (ACGALtex)
   N-acetyl-alpha-D-galactosamine [extracellular space] ⇌ N-acetyl-alpha-D-galactosamine [periplasm]
   Genes: JHIPOGAN_00551 or JHIPOGAN_05037 or JHIPOGAN_03307 or JHIPOGAN_04388

102. D-glucuronate 1-phosphate transport via diffusion (extracellular to periplasm) (GLCUR1Ptex)
   1-phosphonato-alpha-D-glucuronate(3-) [extracellular space] ⇌ 1-phosphonato-alpha-D-glucuronate(3-) [periplasm]
   Genes: JHIPOGAN_00551 or JHIPOGAN_05037 or JHIPOGAN_03307 or JHIPOGAN_04388

103. UDP-D-glucuronate transport via diffusion (extracellular to periplasm) (UDPGLCURtex)
   UDP-alpha-D-glucuronate(3-) [extracellular space] ⇌ UDP-alpha-D-glucuronate(3-) [periplasm]
   Genes: JHIPOGAN_00551 or JHIPOGAN_05037 or JHIPOGAN_03307 or JHIPOGAN_04388

104. isethionate transport via diffusion (extracellular to periplasm) (ISETACtex)
   isethionate [extracellular space] ⇌ isethionate [periplasm]
   Genes: JHIPOGAN_00551 or JHIPOGAN_05037 or JHIPOGAN_03307 or JHIPOGAN_04388

105. UDPglucose transport via diffusion (extracellular to periplasm) (UDPGtex)
   UDP-alpha-D-glucose(2-) [extracellular space] ⇌ UDP-alpha-D-glucose(2-) [periplasm]
   Genes: JHIPOGAN_00551 or JHIPOGAN_05037 or JHIPOGAN_03307 or JHIPOGAN_04388

106. UDPgalactose transport via diffusion (extracellular to periplasm) (UDPGALtex)
   UDP-alpha-D-galactose(2-) [extracellular space] ⇌ UDP-alpha-D-galactose(2-) [periplasm]
   Genes: JHIPOGAN_05037 or JHIPOGAN_03307 or JHIPOGAN_04388 or JHIPOGAN_00551

107. N-acetyl-D-glucosamine 1-phosphate transport via diffusion (extracellular to periplasm) (ACGAM1Ptex)
   N-acetyl-alpha-D-glucosamine 1-phosphate(2-) [extracellular space] ⇌ N-acetyl-alpha-D-glucosamine 1-phosphate(2-) [periplasm]
   Genes: JHIPOGAN_00551 or JHIPOGAN_05037 or JHIPOGAN_03307 or JHIPOGAN_04388

108. UDP-N-acetyl-D-glucosamine transport via diffusion (extracellular to periplasm) (UACGAMtex)
   UDP-N-acetyl-alpha-D-glucosamine(2-) [extracellular space] ⇌ UDP-N-acetyl-alpha-D-glucosamine(2-) [periplasm]
   Genes: JHIPOGAN_00551 or JHIPOGAN_05037 or JHIPOGAN_03307 or JHIPOGAN_04388

109. UDP-N-acetyl-D-galactosamine transport via diffusion (extracellular to periplasm) (UDPACGALtex)
   UDP-N-acetyl-alpha-D-galactosamine(2-) [extracellular space] ⇌ UDP-N-acetyl-alpha-D-galactosamine(2-) [periplasm]
   Genes: JHIPOGAN_00551 or JHIPOGAN_05037 or JHIPOGAN_03307 or JHIPOGAN_04388

110. Cyanide transport via diffusion (extracellular to periplasm) (CYANtex)
   hydrogen cyanide [extracellular space] ⇌ hydrogen cyanide [periplasm]
   Genes: JHIPOGAN_00551 or JHIPOGAN_05037 or JHIPOGAN_03307 or JHIPOGAN_04388

111. sulfite transport via diffusion (extracellular to periplasm) (SO3tex)
   sulfite [extracellular space] ⇌ sulfite [periplasm]
   Genes: JHIPOGAN_00551 or JHIPOGAN_05037 or JHIPOGAN_03307 or JHIPOGAN_04388

112. Thiocyanate transport via diffusion (extracellular to periplasm) (TCYNTtex)
   thiocyanate [extracellular space] ⇌ thiocyanate [periplasm]
   Genes: JHIPOGAN_00551 or JHIPOGAN_05037 or JHIPOGAN_03307 or JHIPOGAN_04388

113. L-methionine S-oxide diffusion (extracellular) (METSOX1tex)
   L-methionine (S)-S-oxide [extracellular space] ⇌ L-methionine (S)-S-oxide [periplasm]
   Genes: JHIPOGAN_00551 or JHIPOGAN_05037 or JHIPOGAN_03307 or JHIPOGAN_04388

114. L-methionine R-oxide diffusion (extracellular) (METSOX2tex)
   L-methionine (R)-S-oxide [extracellular space] ⇌ L-methionine (R)-S-oxide [periplasm]
   Genes: JHIPOGAN_00551 or JHIPOGAN_05037 or JHIPOGAN_03307 or JHIPOGAN_04388

115. 3UMP transport via diffusion (extracellular to periplasm) (3UMPtex)
   3'-UMP(2-) [extracellular space] ⇌ 3'-UMP(2-) [periplasm]
   Genes: JHIPOGAN_00551 or JHIPOGAN_05037 or JHIPOGAN_03307 or JHIPOGAN_04388

116. methanesulfonate transport via diffusion (extracellular to periplasm) (MSO3tex)
   methanesulfonate [extracellular space] ⇌ methanesulfonate [periplasm]
   Genes: JHIPOGAN_00551 or JHIPOGAN_05037 or JHIPOGAN_03307 or JHIPOGAN_04388

117. 3GMP transport via diffusion (extracellular to periplasm) (3GMPtex)
   guanosine 3'-monophosphate(2-) [extracellular space] ⇌ guanosine 3'-monophosphate(2-) [periplasm]
   Genes: JHIPOGAN_00551 or JHIPOGAN_05037 or JHIPOGAN_03307 or JHIPOGAN_04388

118. sulfate transport via diffusion (extracellular to periplasm) (SO4tex)
   sulfate [extracellular space] ⇌ sulfate [periplasm]
   Genes: JHIPOGAN_00551 or JHIPOGAN_05037 or JHIPOGAN_03307 or JHIPOGAN_04388

119. dopamine transport via diffusion (extracellular to periplasm) (DOPAtex)
   dopaminium(1+) [extracellular space] ⇌ dopaminium(1+) [periplasm]
   Genes: JHIPOGAN_00551 or JHIPOGAN_05037 or JHIPOGAN_03307 or JHIPOGAN_04388

120. 4-hydroxyphenylacetaldehyde transport via diffusion (extracellular to periplasm) (4HOXPACDtex)
   (4-hydroxyphenyl)acetaldehyde [extracellular space] ⇌ (4-hydroxyphenyl)acetaldehyde [periplasm]
   Genes: JHIPOGAN_00551 or JHIPOGAN_05037 or JHIPOGAN_03307 or JHIPOGAN_04388

121. spermidine transport via diffusion (extracellular to periplasm) (SPMDtex)
   spermidine(3+) [extracellular space] ⇌ spermidine(3+) [periplasm]
   Genes: JHIPOGAN_04388 or JHIPOGAN_00551 or JHIPOGAN_05037 or JHIPOGAN_03307

122. ethanolamine transport via diffusion (extracellular) (ETHAtex)
   ethanolaminium(1+) [extracellular space] ⇌ ethanolaminium(1+) [periplasm]
   Genes: JHIPOGAN_00551 or JHIPOGAN_05037 or JHIPOGAN_03307 or JHIPOGAN_04388

123. glycerophosphserine transport via diffusion (extracellular to periplasm) (G3PStex)
   sn-glycero-3-phosphoserine(1-) [extracellular space] ⇌ sn-glycero-3-phosphoserine(1-) [periplasm]
   Genes: JHIPOGAN_00551 or JHIPOGAN_05037 or JHIPOGAN_03307 or JHIPOGAN_04388

124. succinate transport via diffusion (extracellular to periplasm) (SUCCtex)
   succinate(2-) [extracellular space] ⇌ succinate(2-) [periplasm]
   Genes: JHIPOGAN_00551 or JHIPOGAN_05037 or JHIPOGAN_03307 or JHIPOGAN_04388

125. sucrose transport transport via diffusion (extracellular to periplasm) (SUCRtex)
   sucrose [extracellular space] ⇌ sucrose [periplasm]
   Genes: JHIPOGAN_00551 or JHIPOGAN_05037 or JHIPOGAN_03307 or JHIPOGAN_04388

126. Glycerol-2-phosphate transport via diffusion (extracellular to periplasm) (GLYC2Ptex)
   glycerol 2-phosphate(2-) [extracellular space] ⇌ glycerol 2-phosphate(2-) [periplasm]
   Genes: JHIPOGAN_00551 or JHIPOGAN_05037 or JHIPOGAN_03307 or JHIPOGAN_04388

127. phospho-L-serine transport via diffusion (extracellular to periplasm) (PSERtex)
   O-phosphonato-L-serine(2-) [extracellular space] ⇌ O-phosphonato-L-serine(2-) [periplasm]
   Genes: JHIPOGAN_00551 or JHIPOGAN_05037 or JHIPOGAN_03307 or JHIPOGAN_04388

128. Tartrate transport via diffusion (extracellular to periplasm) (TARTRtex)
   L-tartrate(2-) [extracellular space] ⇌ L-tartrate(2-) [periplasm]
   Genes: JHIPOGAN_00551 or JHIPOGAN_05037 or JHIPOGAN_03307 or JHIPOGAN_04388

129. Ribose 5-phosphate transport via diffusion (extracellular to periplasm) (R5Ptex)
   D-ribofuranose 5-phosphate(2-) [extracellular space] ⇌ D-ribofuranose 5-phosphate(2-) [periplasm]
   Genes: JHIPOGAN_00551 or JHIPOGAN_05037 or JHIPOGAN_03307 or JHIPOGAN_04388

130. phospho-L-threonine transport via diffusion (extracellular to periplasm) (THRPtex)
   O-phosphonato-L-threonine(2-) [extracellular space] ⇌ O-phosphonato-L-threonine(2-) [periplasm]
   Genes: JHIPOGAN_00551 or JHIPOGAN_05037 or JHIPOGAN_03307 or JHIPOGAN_04388

131. phopho-L-tyrosine transport via diffusion (extracellular to periplasm) (TYRPtex)
   O(4)-phosphonatotyrosine(2-) [extracellular space] ⇌ O(4)-phosphonatotyrosine(2-) [periplasm]
   Genes: JHIPOGAN_00551 or JHIPOGAN_05037 or JHIPOGAN_03307 or JHIPOGAN_04388

132. taurine transport via diffusion (extracellular to periplasm) (TAURtex)
   taurine [extracellular space] ⇌ taurine [periplasm]
   Genes: JHIPOGAN_00551 or JHIPOGAN_05037 or JHIPOGAN_03307 or JHIPOGAN_04388

133. L-threonine transport via diffusion (extracellular to periplasm) (THRtex)
   L-threonine zwitterion [extracellular space] ⇌ L-threonine zwitterion [periplasm]
   Genes: JHIPOGAN_00551 or JHIPOGAN_05037 or JHIPOGAN_03307 or JHIPOGAN_04388

134. thymidine transport via diffusion (extracellular to periplasm) (THMDtex)
   thymidine [extracellular space] ⇌ thymidine [periplasm]
   Genes: JHIPOGAN_00551 or JHIPOGAN_05037 or JHIPOGAN_03307 or JHIPOGAN_04388

135. citrate transport via diffusion (extracellular to periplasm) (CITtex)
   citrate(3-) [extracellular space] ⇌ citrate(3-) [periplasm]
   Genes: JHIPOGAN_00551 or JHIPOGAN_05037 or JHIPOGAN_03307 or JHIPOGAN_04388

136. N-Acetyl-D-glucosamine transport via diffusion (extracellular to periplasm) (ACGAtex)
   N-acetyl-D-glucosamine [extracellular space] ⇌ N-acetyl-D-glucosamine [periplasm]
   Genes: JHIPOGAN_00551 or JHIPOGAN_05037 or JHIPOGAN_03307 or JHIPOGAN_04388

137. D-methionine transport via diffusion (extracellular to periplasm) (__Ecoli_panGEMs__METDtex)
   D-Methionine [extracellular space] ⇌ D-Methionine [periplasm]
   Genes: JHIPOGAN_00551 or JHIPOGAN_05037 or JHIPOGAN_03307 or JHIPOGAN_04388

138. L-methionine transport via diffusion (extracellular to periplasm) (METtex)
   L-methionine [extracellular space] ⇌ L-methionine [periplasm]
   Genes: JHIPOGAN_00551 or JHIPOGAN_05037 or JHIPOGAN_03307 or JHIPOGAN_04388